One subsystem of Results_151012_glucose_0.25_iMM904_NADcorrected_1127_FTHFLm_YPD (tlawrence3/Tasmanian-Devil), a genome-scale metabolic model of Saccharomyces cerevisiae S288C: 3 reactions and 2 genes.
The model file names no subsystems; reactions are grouped by the subsystem or pathway that their identifiers have in BiGG, VMH, KEGG or MetaCyc, so a group may be only a fragment of its pathway.

- H2O + 0.01 Phosphatidylcholine yeast specific → Choline + H + 0.01 Phosphatidate yeast specific in the cytosol. Phospholipase D  yeast specific, encoded by SPO14 [YKR031C].
- ATP + myo Inositol hexakisphosphate → ADP + 5 Diphosphoinositol pentakisphosphate in the cytosol. 5 diphosphoinositol 1 2 3 4 6 pentakisphosphate synthase (EC 2.7.4.21), encoded by KCS1 [YDR017C].
- ATP + 1D myo Inositol 1 3 4 5 6 pentakisphosphate → ADP + Diphosphoinositol_tetrakisphosphate in the cytosol. Diphosphoinositol 1 3 4 6 tetrakisphosphate synthase, encoded by KCS1 [YDR017C].

Subsystem: Phospholipid Metabolism